Eubacterium_5 (cgj-tang/MAMBO_MCMC_run): Lysine biosynthesis
Organism: an organism or community that the file does not name
6 reactions and 5 genes.
The model file names no subsystems; reactions are grouped by the subsystem or pathway that their identifiers have in BiGG, VMH, KEGG or MetaCyc, so a group may be only a fragment of its pathway.

- ATP + meso-2,6-Diaminopimelate + UDP-N-acetylmuramoyl-L-alanyl-D-glutamate -> ADP + Phosphate + H+ + UDP-N-acetylmuramoyl-L-alanyl-D-gamma-glutamyl-meso-2-6-diaminopimelate in the cytosol_0. UDP-N-acetylmuramoyl-L-alanyl-D-glutamate:meso-2,6- (EC 6.3.2.13), encoded by kb|g.1781.peg.293.
- ATP + Ala-Ala + UDP-N-acetylmuramoyl-L-alanyl-D-gamma-glutamyl-meso-2-6-diaminopimelate -> ADP + Phosphate + H+ + UDP-N-acetylmuramoyl-L-alanyl-D-glutamyl-6-carboxy-L-lysyl-D-alanyl- D-alanine in the cytosol_0. UDP-N-acetylmuramoyl-L-alanyl-D-glutamyl-meso-2,6- (EC 6.3.2.10, 6.3.2.15), encoded by kb|g.1781.peg.9.
- H+ + meso-2,6-Diaminopimelate <-> CO2 + L-Lysine in the cytosol_0. meso-2,6-Diaminoheptanedioate carboxy-lyase (EC 4.1.1.20), encoded by kb|g.1781.peg.414.
- CoA + N-Succinyl-L-2-amino-6-oxopimelate -> H2O + Succinyl-CoA + tetrahydrodipicolinate in the cytosol_0. Succinyl-CoA:2,3,4,5-tetrahydropyridine-2,6-dicarboxylate (EC 2.3.1.117), encoded by kb|g.1781.peg.339.
- NADP + tetrahydrodipicolinate <-> NADPH + H+ + Dihydrodipicolinate in the cytosol_0. 2,3,4,5-Tetrahydrodipicolinate:NADP+ oxidoreductase (EC 1.3.1.26), encoded by kb|g.1781.peg.319.
- L-2-Amino-6-oxopimelate -> H2O + H+ + tetrahydrodipicolinate in the cytosol_0. rxn03012 (EC 3.5.99.-), encoded by unknown gene.

Genes: kb|g.1781.peg.9, kb|g.1781.peg.293, kb|g.1781.peg.414, kb|g.1781.peg.339, kb|g.1781.peg.319